One subsystem of AGORA 1.03 Providencia rustigianii DSM 4541, a genome-scale metabolic model of Providencia rustigianii DSM 4541: 171 reactions and 288 genes (part 1 of 2).

reaction | equation | compartment | EC | gene rule | PMID
3-Hydroxyphenylacetate transport in via proton symport reversible | 3-Hydroxyphenylacetate [extracellular space] + H+ [extracellular space] <=> 3-Hydroxyphenylacetate [cytosol] + H+ [cytosol] | several | - | - | -
(3,4-dihydroxyphenyl)acetate transport in via proton symport reversible | (3,4-dihydroxyphenyl)acetate [extracellular space] + H+ [extracellular space] <=> (3,4-dihydroxyphenyl)acetate [cytosol] + H+ [cytosol] | several | - | - | -
4-Hydroxybenzoate transport via proton symport | 4-hydroxybenzoate [extracellular space] + H+ [extracellular space] <=> 4-hydroxybenzoate [cytosol] + H+ [cytosol] | several | - | - | -
Acetaldehyde Reversible Transport | acetaldehyde [extracellular space] <=> acetaldehyde [cytosol] | several | - | - | -
N-Acetyl-D-glucosamine transport via PEP:Pyr PTS | N-acetyl-D-glucosamine [extracellular space] + Phosphoenolpyruvate [cytosol] => N-acetyl-D-glucosamine 6-phosphate(2-) [cytosol] + pyruvate [cytosol] | several | - | (500637.6.peg.1613 and 500637.6.peg.1614 and 500637.6.peg.2655) or (500637.6.peg.1613 and 500637.6.peg.1614 and 500637.6.peg.2655 and 500637.6.peg.4579 and 500637.6.peg.5902 and 500637.6.peg.5903) or (500637.6.peg.1613 and 500637.6.peg.1614 and 500637.6.peg.4579) or (500637.6.peg.1614 and 500637.6.peg.2655 and 500637.6.peg.5903) or (500637.6.peg.2655 and 500637.6.peg.5902 and 500637.6.peg.5903) or (500637.6.peg.4579 and 500637.6.peg.5902 and 500637.6.peg.5903) | -
Acetate Reversible Transport via Proton Symport | acetate [extracellular space] + H+ [extracellular space] <=> acetate [cytosol] + H+ [cytosol] | several | - | - | -
Adenosine Transport Cnt3 | Adenosine [extracellular space] + H+ [extracellular space] <=> Adenosine [cytosol] + H+ [cytosol] | several | - | 500637.6.peg.1619 or (500637.6.peg.331 and 500637.6.peg.5897) or 500637.6.peg.6758 | -
Adenosylcobalamin transport via ABC system | Adenosylcobalamin [extracellular space] + ATP [cytosol] + H2O [cytosol] => Adenosylcobalamin [cytosol] + ADP [cytosol] + H+ [cytosol] + phosphate [cytosol] | several | - | (500637.6.peg.1999 and 500637.6.peg.2813 and 500637.6.peg.2814 and 500637.6.peg.3058 and 500637.6.peg.4051 and 500637.6.peg.4052 and 500637.6.peg.4502 and 500637.6.peg.6367) or (500637.6.peg.1999 and 500637.6.peg.4051 and 500637.6.peg.4502) or (500637.6.peg.2813 and 500637.6.peg.2814 and 500637.6.peg.6367) or (500637.6.peg.2813 and 500637.6.peg.4051 and 500637.6.peg.6367) or (500637.6.peg.4051 and 500637.6.peg.4052 and 500637.6.peg.6367) | -
2-oxoglutarate reversible transport via symport | 2-Oxoglutarate [extracellular space] + H+ [extracellular space] <=> 2-Oxoglutarate [cytosol] + H+ [cytosol] | several | - | 500637.6.peg.2727 or 500637.6.peg.2740 or 500637.6.peg.4127 or 500637.6.peg.4140 | -
L-alanyl-L-aspartate transport via ABC system | L-alanyl-L-aspartate [extracellular space] + ATP [cytosol] + H2O [cytosol] => ADP [cytosol] + L-alanyl-L-aspartate [cytosol] + H+ [cytosol] + phosphate [cytosol] | several | - | 500637.6.peg.1342 or (500637.6.peg.3273 and 500637.6.peg.3274 and 500637.6.peg.3275 and 500637.6.peg.3277 and 500637.6.peg.3278) or (500637.6.peg.3669 and 500637.6.peg.3670 and 500637.6.peg.3672 and 500637.6.peg.3673 and 500637.6.peg.3674) or 500637.6.peg.5015 | -
L-alanyl-L-glutamine transport via ABC system | L-alanyl-L-glutamine [extracellular space] + ATP [cytosol] + H2O [cytosol] => ADP [cytosol] + L-alanyl-L-glutamine [cytosol] + H+ [cytosol] + phosphate [cytosol] | several | - | 500637.6.peg.1342 or (500637.6.peg.3273 and 500637.6.peg.3274 and 500637.6.peg.3275 and 500637.6.peg.3277 and 500637.6.peg.3278) or (500637.6.peg.3669 and 500637.6.peg.3670 and 500637.6.peg.3672 and 500637.6.peg.3673 and 500637.6.peg.3674) or 500637.6.peg.5015 | -
L-alanyl-L-glutamate transport via ABC system | L-alanyl-L-glutamate [extracellular space] + ATP [cytosol] + H2O [cytosol] => ADP [cytosol] + L-alanyl-L-glutamate [cytosol] + H+ [cytosol] + phosphate [cytosol] | several | - | 500637.6.peg.1342 or (500637.6.peg.3273 and 500637.6.peg.3274 and 500637.6.peg.3275 and 500637.6.peg.3277 and 500637.6.peg.3278) or (500637.6.peg.3669 and 500637.6.peg.3670 and 500637.6.peg.3672 and 500637.6.peg.3673 and 500637.6.peg.3674) or 500637.6.peg.5015 | -
L-alanylglycine transport via ABC system | L-alanylglycine [extracellular space] + ATP [cytosol] + H2O [cytosol] => ADP [cytosol] + L-alanylglycine [cytosol] + H+ [cytosol] + phosphate [cytosol] | several | - | 500637.6.peg.1342 or (500637.6.peg.3273 and 500637.6.peg.3274 and 500637.6.peg.3275 and 500637.6.peg.3277 and 500637.6.peg.3278) or (500637.6.peg.3669 and 500637.6.peg.3670 and 500637.6.peg.3672 and 500637.6.peg.3673 and 500637.6.peg.3674) or 500637.6.peg.5015 | -
L-alanyl-L-histidine transport via ABC system | L-alanyl-L-histidine [extracellular space] + ATP [cytosol] + H2O [cytosol] => ADP [cytosol] + L-alanyl-L-histidine [cytosol] + H+ [cytosol] + phosphate [cytosol] | several | - | 500637.6.peg.1342 or (500637.6.peg.3273 and 500637.6.peg.3274 and 500637.6.peg.3275 and 500637.6.peg.3277 and 500637.6.peg.3278) or (500637.6.peg.3669 and 500637.6.peg.3670 and 500637.6.peg.3672 and 500637.6.peg.3673 and 500637.6.peg.3674) or 500637.6.peg.5015 | -
L-alanyl-L-leucine transport via ABC system | L-alanyl-L-leucine [extracellular space] + ATP [cytosol] + H2O [cytosol] => ADP [cytosol] + L-alanyl-L-leucine [cytosol] + H+ [cytosol] + phosphate [cytosol] | several | - | 500637.6.peg.1342 or (500637.6.peg.3273 and 500637.6.peg.3274 and 500637.6.peg.3275 and 500637.6.peg.3277 and 500637.6.peg.3278) or (500637.6.peg.3669 and 500637.6.peg.3670 and 500637.6.peg.3672 and 500637.6.peg.3673 and 500637.6.peg.3674) or 500637.6.peg.5015 | -
L-alanyl-L-threonine transport via ABC system | L-alanyl-L-threonine [extracellular space] + ATP [cytosol] + H2O [cytosol] => ADP [cytosol] + L-alanyl-L-threonine [cytosol] + H+ [cytosol] + phosphate [cytosol] | several | - | 500637.6.peg.1342 or (500637.6.peg.3273 and 500637.6.peg.3274 and 500637.6.peg.3275 and 500637.6.peg.3277 and 500637.6.peg.3278) or (500637.6.peg.3669 and 500637.6.peg.3670 and 500637.6.peg.3672 and 500637.6.peg.3673 and 500637.6.peg.3674) or 500637.6.peg.5015 | -
Alanine-Sodium symporter | L-alanine [extracellular space] + Sodium [extracellular space] <=> L-alanine [cytosol] + Sodium [cytosol] | several | - | 500637.6.peg.2931 or 500637.6.peg.3935 | -
Allatoin transport in via proton symport | Allantoin [extracellular space] + H+ [extracellular space] <=> Allantoin [cytosol] + H+ [cytosol] | several | - | 500637.6.peg.3340 or 500637.6.peg.4420 or 500637.6.peg.5503 or 500637.6.peg.854 | -
L-arginine transport via ABC system | L-argininium(1+) [extracellular space] + ATP [cytosol] + H2O [cytosol] => ADP [cytosol] + L-argininium(1+) [cytosol] + H+ [cytosol] + phosphate [cytosol] | several | 3.6.3.21 | (500637.6.peg.3330 and 500637.6.peg.3331 and 500637.6.peg.3333) or (500637.6.peg.4427 and 500637.6.peg.4429 and 500637.6.peg.4430) | -
Y+Lat2 Utilized Transport | L-argininium(1+) [extracellular space] + Ornithine [cytosol] <=> L-argininium(1+) [cytosol] + Ornithine [extracellular space] | several | - | (500637.6.peg.244 and 500637.6.peg.246 and 500637.6.peg.247) or 500637.6.peg.3017 or 500637.6.peg.3852 or (500637.6.peg.6545 and 500637.6.peg.6547) | -
L arginine transport in via proton symport | L-argininium(1+) [extracellular space] + H+ [extracellular space] => L-argininium(1+) [cytosol] + H+ [cytosol] | several | - | - | -
L-asparagine reversible transport via proton symport | L-asparagine [extracellular space] + H+ [extracellular space] <=> L-asparagine [cytosol] + H+ [cytosol] | several | - | - | -
L-aspartate transport via ABC system | L-aspartate(1-) [extracellular space] + ATP [cytosol] + H2O [cytosol] => ADP [cytosol] + L-aspartate(1-) [cytosol] + H+ [cytosol] + phosphate [cytosol] | several | 3.6.3.21 | 500637.6.peg.1287 or (500637.6.peg.2634 and 500637.6.peg.2635 and 500637.6.peg.2636 and 500637.6.peg.2637) or (500637.6.peg.4597 and 500637.6.peg.4598 and 500637.6.peg.4599 and 500637.6.peg.4600) or 500637.6.peg.5071 | -
L-aspartate transport in via proton symport | L-aspartate(1-) [extracellular space] + H+ [extracellular space] => L-aspartate(1-) [cytosol] + H+ [cytosol] | several | - | 500637.6.peg.1725 or 500637.6.peg.5809 | -
L-asparate transport via proton symport (3 H) | L-aspartate(1-) [extracellular space] + 3 H+ [extracellular space] => L-aspartate(1-) [cytosol] + 3 H+ [cytosol] | several | - | (500637.6.peg.1714 and 500637.6.peg.4635) or (500637.6.peg.1714 and 500637.6.peg.4635 and 500637.6.peg.5820 and 500637.6.peg.797) or (500637.6.peg.5820 and 500637.6.peg.797) | -
Biotin transport via ABC system | ATP [cytosol] + Biotin [extracellular space] + H2O [cytosol] => ADP [cytosol] + Biotin [cytosol] + H+ [cytosol] + phosphate [cytosol] | several | - | - | -
calcium transport via ABC system | ATP [cytosol] + calcium(2+) [extracellular space] + H2O [cytosol] => ADP [cytosol] + calcium(2+) [cytosol] + H+ [cytosol] + phosphate [cytosol] | several | 3.6.3, 3.6.3.8 | - | -
Cob(1)alamin transport via ABC system | ATP [cytosol] + Cob(I)alamin [extracellular space] + H2O [cytosol] => ADP [cytosol] + Cob(I)alamin [cytosol] + H+ [cytosol] + phosphate [cytosol] | several | 3.6.3.33 | (500637.6.peg.1999 and 500637.6.peg.4502) or (500637.6.peg.2813 and 500637.6.peg.2814) or 500637.6.peg.3058 or (500637.6.peg.4051 and 500637.6.peg.4052) or (500637.6.peg.461 and 500637.6.peg.7134) or 500637.6.peg.6367 | -
Cob(II)alamin transport via ABC system | ATP [cytosol] + Cob(II)alamin [extracellular space] + H2O [cytosol] => ADP [cytosol] + Cob(II)alamin [cytosol] + H+ [cytosol] + phosphate [cytosol] | several | - | (500637.6.peg.1999 and 500637.6.peg.2813 and 500637.6.peg.2814 and 500637.6.peg.3058 and 500637.6.peg.4051 and 500637.6.peg.4052 and 500637.6.peg.4502 and 500637.6.peg.6367) or (500637.6.peg.1999 and 500637.6.peg.4051 and 500637.6.peg.4502) or (500637.6.peg.2813 and 500637.6.peg.2814 and 500637.6.peg.6367) or (500637.6.peg.2813 and 500637.6.peg.4051 and 500637.6.peg.6367) or (500637.6.peg.4051 and 500637.6.peg.4052 and 500637.6.peg.6367) | -
cadmium transport out via ABC system | ATP [cytosol] + Cadmium [cytosol] + H2O [cytosol] => ADP [cytosol] + Cadmium [extracellular space] + H+ [cytosol] + phosphate [cytosol] | several | 3.6.3.3, 3.6.3.46 | 500637.6.peg.2038 or 500637.6.peg.5523 or 500637.6.peg.6328 or 500637.6.peg.834 | -
L-cysteinylglycine transport via ABC system | ATP [cytosol] + L-cysteinylglycine [extracellular space] + H2O [cytosol] => ADP [cytosol] + L-cysteinylglycine [cytosol] + H+ [cytosol] + phosphate [cytosol] | several | - | 500637.6.peg.1342 or (500637.6.peg.3273 and 500637.6.peg.3274 and 500637.6.peg.3275 and 500637.6.peg.3277 and 500637.6.peg.3278) or (500637.6.peg.3669 and 500637.6.peg.3670 and 500637.6.peg.3672 and 500637.6.peg.3673 and 500637.6.peg.3674) or 500637.6.peg.5015 | -
choline transport via proton symport, reversible | Choline [extracellular space] + H+ [extracellular space] <=> Choline [cytosol] + H+ [cytosol] | several | - | 500637.6.peg.212 or 500637.6.peg.2720 or 500637.6.peg.4147 or 500637.6.peg.6580 | -
citrate-Mg transport in via proton symport | Citrate-Mg [extracellular space] + H+ [extracellular space] => Citrate-Mg [cytosol] + H+ [cytosol] | several | - | 500637.6.peg.2736 or 500637.6.peg.4131 | -
CO2 Transporter via Diffusion | CO2 [extracellular space] <=> CO2 [cytosol] | several | - | - | -
cytosine transport in via proton symport | cytosine [extracellular space] + H+ [extracellular space] => cytosine [cytosol] + H+ [cytosol] | several | - | 500637.6.peg.1191 or 500637.6.peg.3340 or 500637.6.peg.4420 or 500637.6.peg.5168 or 500637.6.peg.5503 or 500637.6.peg.854 | -
L-cysteine reversible transport via proton symport | L-cysteine [extracellular space] + H+ [extracellular space] <=> L-cysteine [cytosol] + H+ [cytosol] | several | - | - | -
Cytidine Transport in via Proton Symport, Reversible | Cytidine [extracellular space] + H+ [extracellular space] <=> Cytidine [cytosol] + H+ [cytosol] | several | - | 500637.6.peg.1619 or (500637.6.peg.331 and 500637.6.peg.5897) or 500637.6.peg.6758 | -
Cobalt transport via ABC system | ATP [cytosol] + Co2+ [extracellular space] + H2O [cytosol] => ADP [cytosol] + Co2+ [cytosol] + H+ [cytosol] + phosphate [cytosol] | several | - | - | -
deoxyadenosine transport in via proton symport reversible | 2-deoxyadenosine [extracellular space] + H+ [extracellular space] <=> 2-deoxyadenosine [cytosol] + H+ [cytosol] | several | - | 500637.6.peg.1619 or (500637.6.peg.331 and 500637.6.peg.5897) or 500637.6.peg.6758 | -
D-Alanine Transport via Proton Symport | D-alanine [extracellular space] + H+ [extracellular space] <=> D-alanine [cytosol] + H+ [cytosol] | several | - | 500637.6.peg.3515 or 500637.6.peg.3515 or 500637.6.peg.4245 or 500637.6.peg.4245 | -
deoxycytidine transport in via proton symport reversible | Deoxycytidine [extracellular space] + H+ [extracellular space] <=> Deoxycytidine [cytosol] + H+ [cytosol] | several | - | 500637.6.peg.1619 or (500637.6.peg.331 and 500637.6.peg.5897) or 500637.6.peg.6758 | -
Fatty acid (dodecanoate) transport via facilitated irreversible diffusion | laurate [extracellular space] <=> laurate [cytosol] | several | - | - | -
deoxyguanosine transport in via proton symport | Deoxyguanosine [extracellular space] + H+ [extracellular space] => Deoxyguanosine [cytosol] + H+ [cytosol] | several | - | 500637.6.peg.1619 or (500637.6.peg.331 and 500637.6.peg.5897) or 500637.6.peg.6758 | -
deoxyinosine transport in via proton symport | Deoxyinosine [extracellular space] + H+ [extracellular space] => Deoxyinosine [cytosol] + H+ [cytosol] | several | - | 500637.6.peg.1619 or (500637.6.peg.331 and 500637.6.peg.5897) or 500637.6.peg.6758 | -
Deoxyribose transport via ABC system | ATP [cytosol] + 2-deoxy-D-ribose [extracellular space] + H2O [cytosol] => ADP [cytosol] + 2-deoxy-D-ribose [cytosol] + H+ [cytosol] + phosphate [cytosol] | several | - | (500637.6.peg.130 and 500637.6.peg.131 and 500637.6.peg.132 and 500637.6.peg.133) or 500637.6.peg.4688 or (500637.6.peg.6950 and 500637.6.peg.6951 and 500637.6.peg.6952 and 500637.6.peg.6953) or 500637.6.peg.744 | -
d_Serine transport via proton symport | H+ [extracellular space] + D-serine [extracellular space] <=> H+ [cytosol] + D-serine [cytosol] | several | - | 500637.6.peg.3515 or 500637.6.peg.4245 | -
deoxyuridine transport in via proton symport | Deoxyuridine [extracellular space] + H+ [extracellular space] => Deoxyuridine [cytosol] + H+ [cytosol] | several | - | 500637.6.peg.1619 or (500637.6.peg.331 and 500637.6.peg.5897) or 500637.6.peg.6758 | -
D-Lactate Transport via Proton Symport | H+ [extracellular space] + (R)-lactate [extracellular space] <=> H+ [cytosol] + (R)-lactate [cytosol] | several | - | - | -
Ethanolamine transport in via proton symport | etha [extracellular space] + H+ [extracellular space] => Ethanolamine [cytosol] + H+ [cytosol] | several | - | 500637.6.peg.2026 or 500637.6.peg.6340 | -
Ethanol Reversible Transport | ethanol [extracellular space] <=> ethanol [cytosol] | several | - | - | -
iron (II) transport via ABC system | ATP [cytosol] + Fe2+ [extracellular space] + H2O [cytosol] => ADP [cytosol] + Fe2+ [cytosol] + H+ [cytosol] + phosphate [cytosol] | several | - | 500637.6.peg.1274 or 500637.6.peg.5084 | -
iron (III) transport via ABC system | ATP [cytosol] + Fe3+ [extracellular space] + H2O [cytosol] => ADP [cytosol] + Fe3+ [cytosol] + H+ [cytosol] + phosphate [cytosol] | several | 3.6.3.30 | - | -
iron III transport | Fe3+ [extracellular space] => Fe3+ [cytosol] | several | - | 500637.6.peg.1578 or 500637.6.peg.6416 | -
formate transport in via proton symport | Formate [extracellular space] + H+ [extracellular space] <=> Formate [cytosol] + H+ [cytosol] | several | - | - | -
fumarate reversible transport via symport | Fumarate [extracellular space] + H+ [extracellular space] <=> Fumarate [cytosol] + H+ [cytosol] | several | - | 500637.6.peg.2502 or 500637.6.peg.2650 or 500637.6.peg.4584 or 500637.6.peg.6886 | -
D-galactose transport via ABC system | ATP [cytosol] + D-Galactose [extracellular space] + H2O [cytosol] => ADP [cytosol] + D-Galactose [cytosol] + H+ [cytosol] + phosphate [cytosol] | several | 3.6.3.17 | - | -
D-Galactose Transport via Proton Symport | D-Galactose [extracellular space] + 2 H+ [extracellular space] <=> D-Galactose [cytosol] + 2 H+ [cytosol] | several | - | 500637.6.peg.2551 or 500637.6.peg.6837 | -
Glycoaldehydye reversible transport | glycolaldehyde [extracellular space] <=> glycolaldehyde [cytosol] | several | - | - | -
D-glucose transport via ABC system | ATP [cytosol] + D-glucose [extracellular space] + H2O [cytosol] => ADP [cytosol] + D-glucose [cytosol] + H+ [cytosol] + phosphate [cytosol] | several | 3.6.3.17 | - | -
D-glucose transport via PEP:Pyr PTS | D-glucose [extracellular space] + Phosphoenolpyruvate [cytosol] => D-Glucose 6-phosphate [cytosol] + pyruvate [cytosol] | several | - | (500637.6.peg.1612 and 500637.6.peg.1613 and 500637.6.peg.1614) or (500637.6.peg.1612 and 500637.6.peg.1613 and 500637.6.peg.1614 and 500637.6.peg.5902 and 500637.6.peg.5903 and 500637.6.peg.5904) or 500637.6.peg.4647 or (500637.6.peg.5902 and 500637.6.peg.5903 and 500637.6.peg.5904) or 500637.6.peg.785 | -
D-glucose transport in via proton symport | D-glucose [extracellular space] + H+ [extracellular space] => D-glucose [cytosol] + H+ [cytosol] | several | - | 500637.6.peg.2551 or 500637.6.peg.6837 | -
L-glutamine reversible transport via proton symport | L-glutamine [extracellular space] + H+ [extracellular space] <=> L-glutamine [cytosol] + H+ [cytosol] | several | - | - | -
4-aminobutyrate/glutamate antiport | 4-Aminobutanoate [cytosol] + L-glutamate(1-) [extracellular space] <=> 4-Aminobutanoate [extracellular space] + L-glutamate(1-) [cytosol] | several | - | 500637.6.peg.477 and 500637.6.peg.7150 | -
L-glutamate transport via proton symport, reversible | L-glutamate(1-) [extracellular space] + H+ [extracellular space] <=> L-glutamate(1-) [cytosol] + H+ [cytosol] | several | - | 500637.6.peg.1725 or 500637.6.peg.5809 | -
L-glutamate transport via ABC system | ATP [cytosol] + L-glutamate(1-) [extracellular space] + H2O [cytosol] => ADP [cytosol] + L-glutamate(1-) [cytosol] + H+ [cytosol] + phosphate [cytosol] | several | 3.6.3.21 | 500637.6.peg.1287 or (500637.6.peg.2634 and 500637.6.peg.2635 and 500637.6.peg.2636 and 500637.6.peg.2637) or (500637.6.peg.4597 and 500637.6.peg.4598 and 500637.6.peg.4599 and 500637.6.peg.4600) or 500637.6.peg.5071 | -
Glycyl-L-asparagine transport via ABC system | ATP [cytosol] + Glycyl-L-asparagine [extracellular space] + H2O [cytosol] => ADP [cytosol] + Glycyl-L-asparagine [cytosol] + H+ [cytosol] + phosphate [cytosol] | several | - | 500637.6.peg.1342 or (500637.6.peg.3273 and 500637.6.peg.3274 and 500637.6.peg.3275 and 500637.6.peg.3277 and 500637.6.peg.3278) or (500637.6.peg.3669 and 500637.6.peg.3670 and 500637.6.peg.3672 and 500637.6.peg.3673 and 500637.6.peg.3674) or 500637.6.peg.5015 | -
Glycyl-L-aspartate transport via ABC system | ATP [cytosol] + Glycyl-L-aspartate [extracellular space] + H2O [cytosol] => ADP [cytosol] + Glycyl-L-aspartate [cytosol] + H+ [cytosol] + phosphate [cytosol] | several | - | 500637.6.peg.1342 or (500637.6.peg.3273 and 500637.6.peg.3274 and 500637.6.peg.3275 and 500637.6.peg.3277 and 500637.6.peg.3278) or (500637.6.peg.3669 and 500637.6.peg.3670 and 500637.6.peg.3672 and 500637.6.peg.3673 and 500637.6.peg.3674) or 500637.6.peg.5015 | -
sn-Glycerol 3-phosphate transport via ABC system | ATP [cytosol] + Glycerol 3-phosphate [extracellular space] + H2O [cytosol] => ADP [cytosol] + Glycerol 3-phosphate [cytosol] + H+ [cytosol] + phosphate [cytosol] | several | 3.6.3.20 | (500637.6.peg.4653 and 500637.6.peg.4654 and 500637.6.peg.4655 and 500637.6.peg.4656) or (500637.6.peg.776 and 500637.6.peg.777 and 500637.6.peg.778 and 500637.6.peg.779) | -
glycerol-3-phosphate transport in via proton symport | Glycerol 3-phosphate [extracellular space] + H+ [extracellular space] <=> Glycerol 3-phosphate [cytosol] + H+ [cytosol] | several | - | 500637.6.peg.5531 or 500637.6.peg.826 | -
Gly-Cys ABC transporter | ATP [cytosol] + Gly-Cys [extracellular space] + H2O [cytosol] => ADP [cytosol] + Gly-Cys [cytosol] + H+ [cytosol] + phosphate [cytosol] | several | - | 500637.6.peg.1342 or (500637.6.peg.3273 and 500637.6.peg.3274 and 500637.6.peg.3275 and 500637.6.peg.3277 and 500637.6.peg.3278) or (500637.6.peg.3669 and 500637.6.peg.3670 and 500637.6.peg.3672 and 500637.6.peg.3673 and 500637.6.peg.3674) or 500637.6.peg.5015 | -
Glycerol Transport via Channel | Glycerol [cytosol] <=> Glycerol [extracellular space] | several | - | 500637.6.peg.494 and 500637.6.peg.7167 | -
Glycyl-L-glutamine transport via ABC system | ATP [cytosol] + Glycyl-L-glutamine [extracellular space] + H2O [cytosol] => ADP [cytosol] + Glycyl-L-glutamine [cytosol] + H+ [cytosol] + phosphate [cytosol] | several | - | 500637.6.peg.1342 or (500637.6.peg.3273 and 500637.6.peg.3274 and 500637.6.peg.3275 and 500637.6.peg.3277 and 500637.6.peg.3278) or (500637.6.peg.3669 and 500637.6.peg.3670 and 500637.6.peg.3672 and 500637.6.peg.3673 and 500637.6.peg.3674) or 500637.6.peg.5015 | -
Glycyl-L-glutamate transport via ABC system | ATP [cytosol] + Glycyl-L-glutamate [extracellular space] + H2O [cytosol] => ADP [cytosol] + Glycyl-L-glutamate [cytosol] + H+ [cytosol] + phosphate [cytosol] | several | - | 500637.6.peg.1342 or (500637.6.peg.3273 and 500637.6.peg.3274 and 500637.6.peg.3275 and 500637.6.peg.3277 and 500637.6.peg.3278) or (500637.6.peg.3669 and 500637.6.peg.3670 and 500637.6.peg.3672 and 500637.6.peg.3673 and 500637.6.peg.3674) or 500637.6.peg.5015 | -
Transport of Glycylleucine by the Apical Pept1 Amino Acid Transporters | Glycylleucine [extracellular space] + H+ [extracellular space] => Glycylleucine [cytosol] + H+ [cytosol] | several | - | 500637.6.peg.1342 or (500637.6.peg.3273 and 500637.6.peg.3274 and 500637.6.peg.3275 and 500637.6.peg.3277 and 500637.6.peg.3278) or (500637.6.peg.3669 and 500637.6.peg.3670 and 500637.6.peg.3672 and 500637.6.peg.3673 and 500637.6.peg.3674) or 500637.6.peg.5015 | -
Glycyl-L-methionine transport via ABC system | ATP [cytosol] + Glycyl-L-methionine [extracellular space] + H2O [cytosol] => ADP [cytosol] + Glycyl-L-methionine [cytosol] + H+ [cytosol] + phosphate [cytosol] | several | - | 500637.6.peg.1342 or (500637.6.peg.3273 and 500637.6.peg.3274 and 500637.6.peg.3275 and 500637.6.peg.3277 and 500637.6.peg.3278) or (500637.6.peg.3669 and 500637.6.peg.3670 and 500637.6.peg.3672 and 500637.6.peg.3673 and 500637.6.peg.3674) or 500637.6.peg.5015 | -
Glycyl-L-phenylalanine transport via ABC system | ATP [cytosol] + Glycylphenylalanine [extracellular space] + H2O [cytosol] => ADP [cytosol] + Glycylphenylalanine [cytosol] + H+ [cytosol] + phosphate [cytosol] | several | - | 500637.6.peg.1342 or (500637.6.peg.3273 and 500637.6.peg.3274 and 500637.6.peg.3275 and 500637.6.peg.3277 and 500637.6.peg.3278) or (500637.6.peg.3669 and 500637.6.peg.3670 and 500637.6.peg.3672 and 500637.6.peg.3673 and 500637.6.peg.3674) or 500637.6.peg.5015 | -
Glycyl-L-proline transport via ABC system | ATP [cytosol] + Glycylproline [extracellular space] + H2O [cytosol] => ADP [cytosol] + Glycylproline [cytosol] + H+ [cytosol] + phosphate [cytosol] | several | - | 500637.6.peg.1342 or (500637.6.peg.3273 and 500637.6.peg.3274 and 500637.6.peg.3275 and 500637.6.peg.3277 and 500637.6.peg.3278) or (500637.6.peg.3669 and 500637.6.peg.3670 and 500637.6.peg.3672 and 500637.6.peg.3673 and 500637.6.peg.3674) or 500637.6.peg.5015 | -
Glycyl-L-tyrosine transport via ABC system | ATP [cytosol] + Glycyl-L-tyrosine [extracellular space] + H2O [cytosol] => ADP [cytosol] + Glycyl-L-tyrosine [cytosol] + H+ [cytosol] + phosphate [cytosol] | several | - | 500637.6.peg.1342 or (500637.6.peg.3273 and 500637.6.peg.3274 and 500637.6.peg.3275 and 500637.6.peg.3277 and 500637.6.peg.3278) or (500637.6.peg.3669 and 500637.6.peg.3670 and 500637.6.peg.3672 and 500637.6.peg.3673 and 500637.6.peg.3674) or 500637.6.peg.5015 | -
Glycine Reversible Transport via Proton Symport | Glycine [extracellular space] + H+ [extracellular space] <=> Glycine [cytosol] + H+ [cytosol] | several | - | 500637.6.peg.3515 or 500637.6.peg.4245 | -

Subsystem: Transport, extracellular